AGORA2 Escherichia coli 179550: Flavonoid, isoflavonoid, and polyphenol metabolism
Organism: Escherichia coli 179550
23 reactions and 21 genes.

1. S-Adenosyl-L-methionine:zymosterol C-methyltransferase (AMZMT)
   S-Adenosyl-L-methionine + zymosterol <-> S-Adenosyl-L-homocysteine + Fecosterol + H+  (cytosol)
   Genes: EC179550_RS17230 or WP_000816232.1

2. S-Adenosyl-L-methionine: Cycloartenol Methyltransferase (CARTNLMT)
   S-Adenosyl-L-methionine + Cycloartenol <-> 24-Methylenecycloartanol + S-Adenosyl-L-homocysteine + H+  (cytosol)
   Genes: WP_000816232.1 or EC179550_RS17230

3. S-Adenosyl-L-methionine:cytochrome-c-L-lysine N6-methyltransferase (CCLYSMT)
   Protein N6,N6-dimethyl-L-lysine + S-Adenosyl-L-methionine <-> Protein N6,N6,N6-trimethyl-L-lysine + S-Adenosyl-L-homocysteine  (cytosol)
   Genes: EC179550_RS14185

4. S-Adenosyl-L-methionine:calmodulin-L-lysine N6-methyltransferase (CLYSMT)
   S-Adenosyl-L-methionine + Calmodulin L-lysine <-> S-Adenosyl-L-homocysteine + Calmodulin N6-methyl-L-lysine + H+  (cytosol)
   Genes: EC179550_RS14185

5. S-adenosyl-L-methionine:16-methoxy-2,3-dihydro-3-hydroxytabersonine N-methyltransferase (MDHHTMT)
   16-Methoxy-2,3-dihydro-3-hydroxytabersonine + S-Adenosyl-L-methionine <-> S-Adenosyl-L-homocysteine + Deacetoxyvindoline + H+  (cytosol)
   Genes: WP_000805455.1 or EC179550_RS02995

6. S-Adenosyl-L-methionine:5,7,4-trihydroxyflavone 4-O-methyltransferase (SMTHFMT)
   S-Adenosyl-L-methionine + Apigenin <-> Acacetin + S-Adenosyl-L-homocysteine + H+  (cytosol)
   Genes: WP_000098911.1 or EC179550_RS11355

7. hydroxycinnamoyl-CoA:anthocyanidin 3,5-diglucoside 5-O-glucoside-6-O-hydroxycinnamoyltransferase (HCCOAHCLT)
   Caffeoyl-CoA + Pelargonidin 3,5-di-beta-D-glucoside <-> CoA + H+ + Pelargonidin 3-glucoside 5-caffeoylglucoside  (cytosol)
   Genes: EC179550_RS22540

8. hydroxycinnamoyl-CoA:anthocyanidin 3,5-diglucoside 5-O-glucoside-6-O-hydroxycinnamoyltransferase (HCCOAHCMLT)
   Caffeoyl-CoA + Delphinidin 3,5-diglucoside <-> CoA + Delphinidin 3-glucoside 5-caffoyl-glucoside + H+  (cytosol)
   Genes: EC179550_RS22540

9. hydroxycinnamoyl-CoA:anthocyanidin 3,5-diglucoside 5-O-glucoside-6-O-hydroxycinnamoyltransferase (HCCOAHCT)
   4-coumaroyl-CoA(4-) + Pelargonidin 3,5-di-beta-D-glucoside <-> Pelargonidin 3-O-beta-D-glucoside 5-O-(6-coumaroyl-beta-D-glucoside) + CoA  (cytosol)
   Genes: EC179550_RS22540

10. hydroxycinnamoyl-CoA:anthocyanidin 3,5-diglucoside 5-O-glucoside-6-O-hydroxycinnamoyltransferase (HCLCOAHCT)
   4-coumaroyl-CoA(4-) + Delphinidin 3,5-diglucoside <-> Delphinidin 3-O-beta-D-glucoside 5-O-(6-coumaroyl-beta-D-glucoside) + CoA  (cytosol)
   Genes: EC179550_RS22540

11. hydroxycinnamoyl-CoA:anthocyanidin 3,5-diglucoside 5-O-glucoside-6-O-hydroxycinnamoyltransferase (HCMLCOAHCLT)
   Caffeoyl-CoA + Cyanin <-> Cyanidin 3-glucoside 5-caffeoylglucoside + CoA + H+  (cytosol)
   Genes: EC179550_RS22540

12. hydroxycinnamoyl-CoA:anthocyanidin 3,5-diglucoside 5-O-glucoside-6-O-hydroxycinnamoyltransferase (HCMLCOAHCT)
   4-coumaroyl-CoA(4-) + Cyanin <-> Cyanidin 3-O-beta-D-glucoside 5-O-(6-coumaroyl-beta-D-glucoside) + CoA  (cytosol)
   Genes: EC179550_RS22540

13. Kievitone-hydrate hydro-lyase (KVTNHHL)
   Kievitone hydrate <-> H2O + Kievitone  (cytosol)
   Genes: EC179550_RS09510

14. 4-Methylumbelliferyl-acetate acylhydrolase (MBFRLAAH)
   4-Methylumbelliferyl acetate + H2O <-> Acetate + H+ + Hymecromone  (cytosol)
   Genes: WP_001387371.1 or EC179550_RS04745

15. Malonyl-CoA:anthranilate N-malonyltransferase (MCOAMT)
   anthranilate + Malonyl-CoA <-> CoA + N-Malonylanthranilate  (cytosol)
   Genes: EC179550_RS03150 or WP_001186650.1

16. (R)-mandelate:NAD+ 2-oxidoreductase (MNDLTOR)
   NAD+ + (R)-Mandelate <-> Benzoylformate + H+ + NADH  (cytosol)
   Genes: EC179550_RS20830 or WP_000799956.1 or WP_001289162.1

17. quercetin:oxygen 2,3-oxidoreductase (decyclizing) (QRCTNOR)
   O2 + Quercetin <-> 2-Protocatechoylphloroglucinolcarboxylate + carbon monoxide  (cytosol)
   Genes: WP_000639811.1

18. (R)-(+)-Citronellal:NAD+ Oxidoreductase (RCTRNLOR)
   H2O + NAD+ + (R)-(+)-Citronellal <-> Citronellate + 2 H+ + NADH  (cytosol)
   Genes: EC179550_RS20830 or WP_001289162.1 or WP_000799956.1

19. (S)-(-)-Citronellal:NAD+ Oxidoreductase (SCTRNLOR)
   H2O + NAD+ + (S)-3,7-Dimethyloct-6-enal <-> Citronellate + 2 H+ + NADH  (cytosol)
   Genes: WP_001289162.1 or WP_000799956.1 or EC179550_RS20830

20. thiomorpholine-3-carboxylate:NADP+ 5,6-oxidoreductase (TMCOR)
   NADP+ + Thiomorpholine 3-carboxylate <-> 3,4-Dehydrothiomorpholine-3-carboxylate + H+ + NADPH  (cytosol)
   Genes: EC179550_RS07310 or WP_001028095.1

21. thiomorpholine-3-carboxylate:NAD+ 5,6-oxidoreductase (TMRPNCOR)
   NAD+ + Thiomorpholine 3-carboxylate <-> 3,4-Dehydrothiomorpholine-3-carboxylate + H+ + NADH  (cytosol)
   Genes: WP_001028095.1 or EC179550_RS07310

22. violaxanthin-neoxanthin isomerase (epoxide-opening) (VXNTHNNI)
   Violaxanthin <-> Neoxanthin  (cytosol)
   Genes: EC179550_RS26160 or EC179550_RS06080

23. violaxanthin-neoxanthin isomerase (epoxide-opening) (VXTHNNXI)
   9-cis-Neoxanthin <-> 9-cis-Violaxanthin  (cytosol)
   Genes: EC179550_RS06080 or EC179550_RS26160

Genes: EC179550_RS17230, WP_000816232.1, EC179550_RS14185, EC179550_RS22540, EC179550_RS09510, WP_001387371.1, EC179550_RS04745, EC179550_RS03150, WP_001186650.1, WP_000805455.1, EC179550_RS02995, EC179550_RS20830, WP_000799956.1, WP_001289162.1, WP_000639811.1, WP_000098911.1, EC179550_RS11355, EC179550_RS07310, WP_001028095.1, EC179550_RS26160, EC179550_RS06080